One subsystem of YL58 (AGStecher/OMM12-Resource), a genome-scale metabolic model of Blautia producta: 17 reactions and 4 genes.

reaction | equation | compartment | EC | gene rule | PMID
ATP:2'-deoxy-5-hydroxymethylcytidine-5'-diphosphate phosphotransferase | ATP + 2'-Deoxy-5-hydroxymethylcytidine-5'-diphosphate <-> ADP + 2'-Deoxy-5-hydroxymethylcytidine-5'-triphosphate | cytosol | 2.7.4.6 | QQQ94610_1 | -
ATP:UDP phosphotransferase | ATP + UDP <-> ADP + UTP | cytosol | 2.7.4.6 | QQQ94610_1 | -
UTP:ammonia ligase(ADP-forming) | NH3 + ATP + UTP -> Phosphate + 2 H+ + ADP + CTP | cytosol | 6.3.4.2 | QQQ91156_1 | -
ATP:CDP phosphotransferase | ATP + CDP <-> ADP + CTP | cytosol | 2.7.4.6 | QQQ94610_1 | -
UTP:L-glutamine amido-ligase (ADP-forming) | H2O + ATP + L-Glutamine + UTP -> Phosphate + 2 H+ + ADP + L-Glutamate + CTP | cytosol | 6.3.4.2 | QQQ91156_1 | -
ATP:UMP phosphotransferase | H+ + ATP + UMP <-> ADP + UDP | cytosol | 2.7.4.22, 2.7.4.14, 2.7.4.5 | QQQ92679_1 | -
ATP:GDP phosphotransferase | ATP + GDP <-> ADP + GTP | cytosol | 2.7.4.6 | QQQ94610_1 | -
ATP:nucleoside-diphosphate phosphotransferase | ATP + NDP <-> ADP + NTP | cytosol | 2.7.4.6 | QQQ94610_1 | -
ATP:CMP phosphotransferase | H+ + ATP + CMP -> ADP + CDP | cytosol | 2.7.4.22, 2.7.4.14, 2.7.4.5 | QQQ92679_1 or QQQ92904_1 | -
ATP:IDP phosphotransferase | ATP + IDP <-> ADP + ITP | cytosol | 2.7.4.6 | QQQ94610_1 | -
ATP:dADP phosphotransferase | ATP + dADP <-> ADP + dATP | cytosol | 2.7.4.6 | QQQ94610_1 | -
ATP:dCMP phosphotransferase | H+ + ATP + dCMP <-> ADP + dCDP | cytosol | 2.7.4.22, 2.7.4.14, 2.7.4.5 | QQQ92679_1 or QQQ92904_1 | -
ATP:dCDP phosphotransferase | ATP + dCDP <-> ADP + dCTP | cytosol | 2.7.4.6 | QQQ94610_1 | -
ATP:dGDP phosphotransferase | ATP + dGDP <-> ADP + dGTP | cytosol | 2.7.4.6 | QQQ94610_1 | -
ATP:dTDP phosphotransferase | ATP + dTDP <-> ADP + TTP | cytosol | 2.7.4.6 | QQQ94610_1 | -
ATP:dUDP phosphotransferase | ATP + dUDP <-> ADP + dUTP | cytosol | 2.7.4.6 | QQQ94610_1 | -
ATP:dIDP phosphotransferase | ATP + dIDP <-> ADP + dITP | cytosol | 2.7.4.6 | QQQ94610_1 | -

Subsystem: UTP and CTP de novo biosynthesis